One subsystem of RM11 (cdanielmachado/yeast_36_strains), a genome-scale metabolic model of Saccharomyces cerevisiae S288C: 4 reactions and 4 genes.
The model file names no subsystems; reactions are grouped by the subsystem or pathway that their identifiers have in BiGG, VMH, KEGG or MetaCyc, so a group may be only a fragment of its pathway.

1. Acetyl-CoA C-acetyltransferase, EC 2.3.1.9
   2 Acetyl-CoA -> Acetoacetyl-CoA + Coenzyme A  (cytosol)
   Genes: ERG10

2. Acetyl-CoA carboxylase, EC 6.4.1.2
   Acetyl-CoA + ATP + Bicarbonate <-> ADP + H+ + Malonyl CoA + Phosphate  (cytosol)
   Genes: ACC1

3. Malonyl-CoA-ACP transacylase, EC 2.3.1.-, 2.3.1.0, 2.3.1.39
   Acyl carrier protein + Malonyl CoA <-> Coenzyme A + Malonyl-[acyl-carrier protein]  (cytosol)
   Genes: FAS1 and FAS2

4. Acetyl-CoA ACP transacylase, EC 2.3.1.-, 2.3.1.179, 2.3.1.180
   Acyl carrier protein + Acetyl-CoA <-> Acetyl-ACP + Coenzyme A  (cytosol)
   Genes: FAS1 and FAS2

Subsystem: Membrane Lipid Metabolism